One subsystem of iPAE1146_1 (CMMrB/MetabolicNetworkCCBH4851), a genome-scale metabolic model of Pseudomonas aeruginosa PAO1: 238 reactions and 297 genes (part 2 of 2).

110. Glycerol-3-phosphate : phosphate antiporter
   Phosphate [cytoplasm] + Glycerol-3-phosphate [extracellular] <=> Glycerol-3-phosphate [cytoplasm] + Phosphate [extracellular]
   Genes: glpT [PA5235]

111. D-glucose transport via ABC system, EC 7.5.2.-
   H2O [cytoplasm] + ATP [cytoplasm] + D-Glucose [extracellular] => H+ [cytoplasm] + Phosphate [cytoplasm] + ADP [cytoplasm] + D-Glucose [cytoplasm]
   Genes: PA3190 and PA3189 and PA3188 and PA3187

112. ethanesulfonate transport via ABC system
   H2O [cytoplasm] + ATP [cytoplasm] + ethanesulfonate [extracellular] => H+ [cytoplasm] + Phosphate [cytoplasm] + ADP [cytoplasm] + ethanesulfonate [cytoplasm]
   Genes: (PA3445 and ((PA3442 and PA3443) or (PA3447 and PA3448))) or (PA2296 and PA2295 and PA2294)

113. hexanesulfonate transport via ABC system
   H2O [cytoplasm] + ATP [cytoplasm] + hexanesulfonate [extracellular] => H+ [cytoplasm] + Phosphate [cytoplasm] + ADP [cytoplasm] + hexanesulfonate [cytoplasm]
   Genes: (PA3445 and ((PA3442 and PA3443) or (PA3447 and PA3448))) or (PA2296 and PA2295 and PA2294)

114. methanesulfonate transport via ABC system
   H2O [cytoplasm] + ATP [cytoplasm] + methanesulfonate [extracellular] => H+ [cytoplasm] + Phosphate [cytoplasm] + ADP [cytoplasm] + methanesulfonate [cytoplasm]
   Genes: (PA3445 and ((PA3442 and PA3443) or (PA3447 and PA3448))) or (PA2296 and PA2295 and PA2294)

115. MOPS transport via ABC system
   H2O [cytoplasm] + ATP [cytoplasm] + MOPS [extracellular] => H+ [cytoplasm] + Phosphate [cytoplasm] + ADP [cytoplasm] + MOPS [cytoplasm]
   Genes: (PA3445 and ((PA3442 and PA3443) or (PA3447 and PA3448))) or (PA2296 and PA2295 and PA2294)

116. sulfoacetate transport via ABC system
   H2O [cytoplasm] + ATP [cytoplasm] + Sulfoacetate [extracellular] => H+ [cytoplasm] + Phosphate [cytoplasm] + ADP [cytoplasm] + Sulfoacetate [cytoplasm]
   Genes: (PA3445 and ((PA3442 and PA3443) or (PA3447 and PA3448))) or (PA2296 and PA2295 and PA2294)

117. D-Fructose transport via PEP:Pyr PTS
   Phosphoenolpyruvate [cytoplasm] + D-Fructose [extracellular] => Pyruvate [cytoplasm] + D-fructose-6-phosphate [cytoplasm]
   Genes: fruA [PA3560] and fruK [PA3561] and fruI [PA3562]

118. D-fructose transport via PEP:Pyr PTS
   Phosphoenolpyruvate [cytoplasm] + D-Fructose [extracellular] <=> Pyruvate [cytoplasm] + D-fructose-1-phosphate [cytoplasm]
   Genes: fruA [PA3560] and fruI [PA3562]

119. N-Acetyl-D-glucosamine transport via PEP:Pyr PTS, EC 2.7.1.69
   Phosphoenolpyruvate [cytoplasm] + N-Acetyl-D-glucosamine [extracellular] <=> Pyruvate [cytoplasm] + N-Acetyl-D-glucosamine 6-phosphate [cytoplasm]
   Genes: (PA3761) and (PA3760)

120. trehalose transport via PEP:Pyr PTS
   Phosphoenolpyruvate [cytoplasm] + TRHL [extracellular] <=> Pyruvate [cytoplasm] + Trehalose 6-phosphate [cytoplasm]
   Genes: PA3760

121. pyruvate reversible transport via proton symport
   H+ [extracellular] + Pyruvate [extracellular] <=> H+ [cytoplasm] + Pyruvate [cytoplasm]

122. sodium transport in/out via proton antiport (one H+)
   H+ [cytoplasm] + Na+ [extracellular] <=> H+ [extracellular] + Na+ [cytoplasm]
   Genes: (nhaP [PA3887]) or (PA5021) or (PA3660) or (PA2135)

123. glycine transport in/out via proton symport, EC 2.A.3.1.-
   H+ [extracellular] + Glycine [extracellular] <=> H+ [cytoplasm] + Glycine [cytoplasm]
   Genes: (PA3933) or (PA5291) or (betT1 [PA5375])

124. probable AGCS sodium/alanine/glycine symporter
   Na+ [extracellular] + Glycine [extracellular] <=> Na+ [cytoplasm] + Glycine [cytoplasm]
   Genes: PA2252

125. taurine transport via ABC system, EC 3.6.3.36, 3.A.1.17.-
   H2O [cytoplasm] + ATP [cytoplasm] + Taurine [extracellular] => H+ [cytoplasm] + Phosphate [cytoplasm] + ADP [cytoplasm] + Taurine [cytoplasm]
   Genes: PA3938 and PA3937 and PA3936

126. 4-Hydroxyphenylacetate permease
   H+ [extracellular] + 4-Hydroxyphenylacetate [extracellular] <=> H+ [cytoplasm] + 4-Hydroxyphenylacetate [cytoplasm]
   Genes: (PA4126) or (PA2214)

127. Tartrate permease
   2 H+ [extracellular] + Tartrate [extracellular] <=> 2 H+ [cytoplasm] + Tartrate [cytoplasm]
   Genes: (PA4126) or (PA2214)

128. Ferroxamine transport via ABC system
   H2O [cytoplasm] + ATP [cytoplasm] + Fe-enterochlin [extracellular] => H+ [cytoplasm] + Phosphate [cytoplasm] + ADP [cytoplasm] + Fe-enterochlin [cytoplasm]
   Genes: fepB [PA4159] and fepC [PA4158] and fepD [PA4160] and fepG [PA4161] and PA4156

129. Dipeptide transport via ABC system (ala-asp), EC 3.6.3.23, 3.A.1.5.-
   H2O [cytoplasm] + ATP [cytoplasm] + ala-L-asp-L [extracellular] => H+ [cytoplasm] + Phosphate [cytoplasm] + ADP [cytoplasm] + ala-L-asp-L [cytoplasm]
   Genes: PA4503 and PA4504 and PA4505 and PA4506

130. Dipeptide transport via ABC system (ala-gln), EC 3.6.3.23, 3.A.1.5.-
   H2O [cytoplasm] + ATP [cytoplasm] + Ala-Gln [extracellular] => H+ [cytoplasm] + Phosphate [cytoplasm] + ADP [cytoplasm] + Ala-Gln [cytoplasm]
   Genes: PA4503 and PA4504 and PA4505 and PA4506

131. Dipeptide transport via ABC system (ala-glu), EC 3.A.1.5.-
   H2O [cytoplasm] + ATP [cytoplasm] + ala-L-glu-L [extracellular] => H+ [cytoplasm] + Phosphate [cytoplasm] + ADP [cytoplasm] + ala-L-glu-L [cytoplasm]
   Genes: PA4503 and PA4504 and PA4505 and PA4506

132. Dipeptide transport via ABC system (ala-gly), EC 3.6.3.23, 3.A.1.5.-
   H2O [cytoplasm] + ATP [cytoplasm] + L-alanylglycine [extracellular] => H+ [cytoplasm] + Phosphate [cytoplasm] + ADP [cytoplasm] + L-alanylglycine [cytoplasm]
   Genes: PA4503 and PA4504 and PA4505 and PA4506

133. Dipeptide transport via ABC system (ala-his), EC 3.6.3.23, 3.A.1.5.-
   H2O [cytoplasm] + ATP [cytoplasm] + Ala-His [extracellular] => H+ [cytoplasm] + Phosphate [cytoplasm] + ADP [cytoplasm] + Ala-His [cytoplasm]
   Genes: PA4503 and PA4504 and PA4505 and PA4506

134. Dipeptide transport via ABC system (ala-leu), EC 3.6.3.23, 3.A.1.5.-
   H2O [cytoplasm] + ATP [cytoplasm] + Ala-Leu [extracellular] => H+ [cytoplasm] + Phosphate [cytoplasm] + ADP [cytoplasm] + Ala-Leu [cytoplasm]
   Genes: PA4503 and PA4504 and PA4505 and PA4506

135. Dipeptide transport via ABC system (ala-thr), EC 3.A.1.5.-
   H2O [cytoplasm] + ATP [cytoplasm] + ala-L-Thr-L [extracellular] => H+ [cytoplasm] + Phosphate [cytoplasm] + ADP [cytoplasm] + ala-L-Thr-L [cytoplasm]
   Genes: PA4503 and PA4504 and PA4505 and PA4506

136. Dipeptide transport via ABC system (cgly), EC 3.6.3.23, 3.A.1.5.-
   H2O [cytoplasm] + ATP [cytoplasm] + Cys-Gly [extracellular] => H+ [cytoplasm] + Phosphate [cytoplasm] + ADP [cytoplasm] + Cys-Gly [cytoplasm]
   Genes: PA4503 and PA4504 and PA4505 and PA4506

137. Dipeptide transport via ABC system (gly-asn), EC 3.A.1.5.-
   H2O [cytoplasm] + ATP [cytoplasm] + gly-asn-L [extracellular] => H+ [cytoplasm] + Phosphate [cytoplasm] + ADP [cytoplasm] + gly-asn-L [cytoplasm]
   Genes: PA4503 and PA4504 and PA4505 and PA4506

138. Dipeptide transport via ABC system (gly-asp), EC 3.6.3.23
   H2O [cytoplasm] + ATP [cytoplasm] + gly-asp-L [extracellular] => H+ [cytoplasm] + Phosphate [cytoplasm] + ADP [cytoplasm] + gly-asp-L [cytoplasm]
   Genes: PA4503 and PA4504 and PA4505 and PA4506

139. Dipeptide transport via ABC system (gly-gln), EC 3.6.3.23, 3.A.1.5.-
   H2O [cytoplasm] + ATP [cytoplasm] + Gly-Gln [extracellular] => H+ [cytoplasm] + Phosphate [cytoplasm] + ADP [cytoplasm] + Gly-Gln [cytoplasm]
   Genes: PA4503 and PA4504 and PA4505 and PA4506

140. Dipeptide transport via ABC system (gly-glu)
   H2O [cytoplasm] + ATP [cytoplasm] + gly-glu-L [extracellular] => H+ [cytoplasm] + Phosphate [cytoplasm] + ADP [cytoplasm] + gly-glu-L [cytoplasm]
   Genes: PA4503 and PA4504 and PA4505 and PA4506

141. Dipeptide transport via ABC system (gly-met), EC 3.6.3.23, 3.A.1.5.-
   H2O [cytoplasm] + ATP [cytoplasm] + Gly-Met [extracellular] => H+ [cytoplasm] + Phosphate [cytoplasm] + ADP [cytoplasm] + Gly-Met [cytoplasm]
   Genes: PA4503 and PA4504 and PA4505 and PA4506

142. Dipeptide transport via ABC system (gly-pro-L), EC 3.A.1.5.-
   H2O [cytoplasm] + ATP [cytoplasm] + gly-pro-L [extracellular] => H+ [cytoplasm] + Phosphate [cytoplasm] + ADP [cytoplasm] + gly-pro-L [cytoplasm]
   Genes: PA4503 and PA4504 and PA4505 and PA4506

143. Dipeptide transport via ABC system (met-ala), EC 3.A.1.5.-
   H2O [cytoplasm] + ATP [cytoplasm] + met-L-ala-L [extracellular] => H+ [cytoplasm] + Phosphate [cytoplasm] + ADP [cytoplasm] + met-L-ala-L [cytoplasm]
   Genes: PA4503 and PA4504 and PA4505 and PA4506

144. Gly-Cys ABC transporters, EC 3.A.1.5.-
   H2O [cytoplasm] + ATP [cytoplasm] + Gly-Cys [extracellular] => Phosphate [cytoplasm] + ADP [cytoplasm] + Gly-Cys [cytoplasm]
   Genes: PA4503 and PA4504 and PA4505 and PA4506

145. Gly-Leu ABC transporters, EC 3.A.1.5.-
   H2O [cytoplasm] + ATP [cytoplasm] + Gly-Leu [extracellular] => Phosphate [cytoplasm] + ADP [cytoplasm] + Gly-Leu [cytoplasm]
   Genes: PA4503 and PA4504 and PA4505 and PA4506

146. Gly-Phe ABC transporters, EC 3.A.1.5.-
   H2O [cytoplasm] + ATP [cytoplasm] + Gly-Phe [extracellular] => Phosphate [cytoplasm] + ADP [cytoplasm] + Gly-Phe [cytoplasm]
   Genes: PA4503 and PA4504 and PA4505 and PA4506

147. Gly-Try ABC transporters, EC 3.A.1.5.-
   H2O [cytoplasm] + ATP [cytoplasm] + Gly-Tyr [extracellular] => Phosphate [cytoplasm] + ADP [cytoplasm] + Gly-Tyr [cytoplasm]
   Genes: PA4503 and PA4504 and PA4505 and PA4506

148. trans-4-Hydroxy-L-proline-ABC transport
   H2O [cytoplasm] + ATP [cytoplasm] + trans-4-Hydroxy-L-proline [extracellular] <=> H+ [cytoplasm] + Phosphate [cytoplasm] + ADP [cytoplasm] + trans-4-Hydroxy-L-proline [cytoplasm]
   Genes: PA5094 and PA5095 and PA5096

149. Fe3+-ABC transport, EC 3.6.3.30
   H2O [cytoplasm] + ATP [cytoplasm] + fe3 [extracellular] <=> H+ [cytoplasm] + Phosphate [cytoplasm] + ADP [cytoplasm] + fe3 [cytoplasm]
   Genes: PA5216 and PA5217 and PA5218

150. ammonium transport via diffusion
   NH3 [extracellular] <=> NH3 [cytoplasm]
   Genes: amtB [PA5287] or PA3039

151. phosphate transport via ABC system, EC 3.6.3.27, 3.A.1.7.-, 7.3.2.1
   H2O [cytoplasm] + ATP [cytoplasm] + Phosphate [extracellular] <=> H+ [cytoplasm] + 2 Phosphate [cytoplasm] + ADP [cytoplasm]
   Genes: pstA [PA5367] and pstB [PA5366] and pstC [PA5368] and pstS [PA5369]

152. Teichoic acid (D-alanine substituted) export, EC 3.6.3.40
   Peptidoglycan polymer (n subunits) + Prenol-45n teichoic acid-alanine substituted <=> Undecaprenylphosphate + glycerol teichoic acid (n=45), linked, D-ala substituted  (cytoplasm)
   Genes: wzt [PA5450] and wzm [PA5451]

153. Teichoic acid (glucose substituted) export, EC 3.6.3.40
   Peptidoglycan polymer (n subunits) + Prenol-45n teichoic acid-glucose substituted <=> Undecaprenylphosphate + glycerol teichoic acid (n=45), linked, glucose substituted  (cytoplasm)
   Genes: wzt [PA5450] and wzm [PA5451]

154. Teichoic acid (unsubstituted) export, EC 3.6.3.40
   Peptidoglycan polymer (n subunits) + Prenol-45n teichoic acid <=> Undecaprenylphosphate + glycerol teichoic acid (n=45), linked, unsubstituted  (cytoplasm)
   Genes: wzt [PA5450] and wzm [PA5451]

155. D-methionine transport via ABC system, EC 7.4.2.j
   H2O [cytoplasm] + ATP [cytoplasm] + D-Methionine [extracellular] => H+ [cytoplasm] + Phosphate [cytoplasm] + ADP [cytoplasm] + D-Methionine [cytoplasm]
   Genes: (PA5505 and PA5504 and PA5503) or (PA2349 and PA2350 and PA2351)

156. L-methionine transport via ABC system, EC 3.6.3.22
   H2O [cytoplasm] + ATP [cytoplasm] + L-Methionine [extracellular] => H+ [cytoplasm] + Phosphate [cytoplasm] + ADP [cytoplasm] + L-Methionine [cytoplasm]
   Genes: (PA5505 and PA5504 and PA5503) or (PA2349 and PA2350 and PA2351)

157. 2-oxohexanedioic acid transport in via proton symport
   H+ [extracellular] + 2-oxohexanedioic acid [extracellular] <=> H+ [cytoplasm] + 2-oxohexanedioic acid [cytoplasm]
   Genes: pcaT [PA0229]

158. galacturonate transport in via proton symport, EC 2.A.1.14.-
   H+ [extracellular] + D-Galacturonate [extracellular] => H+ [cytoplasm] + D-Galacturonate [cytoplasm]
   Genes: PA0241

159. glucuronate transport in via proton symport, EC 2.A.1.14.-
   H+ [extracellular] + Glucuronate [extracellular] => H+ [cytoplasm] + Glucuronate [cytoplasm]
   Genes: PA0241

160. Cyanate transport via proton symport
   H+ [extracellular] + Cyanate [extracellular] <=> H+ [cytoplasm] + Cyanate [cytoplasm]
   Genes: PA0273

161. L-asparagine permease
   H+ [extracellular] + L-Asparagine [extracellular] <=> H+ [cytoplasm] + L-Asparagine [cytoplasm]
   Genes: PA0322

162. phosphate ABC transporter permease protein
   H+ [cytoplasm] + PPi [cytoplasm] => H+ [extracellular] + PPi [extracellular]
   Genes: PA0450

163. cis-Aconitate porin opdH
   cis-Aconitate [extracellular] <=> cis-Aconitate [cytoplasm]
   Genes: opdH [PA0755]

164. muconate transport in via proton symport
   H+ [extracellular] + cis,cis-Muconate [extracellular] <=> H+ [cytoplasm] + cis,cis-Muconate [cytoplasm]
   Genes: mucK [PA1019]

165. urea reversible transport via proton symport (2 H+)
   2 H+ [extracellular] + Urea [extracellular] <=> 2 H+ [cytoplasm] + Urea [cytoplasm]
   Genes: PA1497

166. Putrescine transport in via proton symport
   H+ [extracellular] + Putrescine [extracellular] => H+ [cytoplasm] + Putrescine [cytoplasm]
   Genes: PA1819

167. spermidine transport in via proton symport
   H+ [extracellular] + Spermidine [extracellular] => H+ [cytoplasm] + Spermidine [cytoplasm]
   Genes: PA1819

168. acetoacetate transport via proton symport
   H+ [extracellular] + Acetoacetate [extracellular] <=> H+ [cytoplasm] + Acetoacetate [cytoplasm]
   Genes: PA2002

169. butanoate transport in via proton symport
   H+ [extracellular] + Butyrate [extracellular] => H+ [cytoplasm] + Butyrate [cytoplasm]
   Genes: PA2002

170. transport of (r)-3-hydroxybutanoate [extraorganism-cytosol](passive)
   (R)-3-Hydroxybutanoate [extracellular] <=> (R)-3-Hydroxybutanoate [cytoplasm]
   Genes: PA2004

171. D-galactonate transport via proton symport, reversible
   H+ [extracellular] + D-Galactonate [extracellular] <=> H+ [cytoplasm] + D-Galactonate [cytoplasm]
   Genes: PA2210

172. galactarate transport in via proton symport, EC 2.A.3.1.-
   H+ [extracellular] + D-Mucic acid [extracellular] => H+ [cytoplasm] + D-Mucic acid [cytoplasm]
   Genes: PA2210

173. glucarate transport in via proton symport, EC 2.A.3.1.-
   H+ [extracellular] + D-Glucarate [extracellular] => H+ [cytoplasm] + D-Glucarate [cytoplasm]
   Genes: PA2210

174. 2-dehydro-D-gluconate transport (irreversible)
   2-Dehydro-D-gluconate [extracellular] => 2-Dehydro-D-gluconate [cytoplasm]
   Genes: PA2262

175. D-gluconate transport via proton symport
   H+ [extracellular] + GLCN [extracellular] <=> H+ [cytoplasm] + GLCN [cytoplasm]
   Genes: PA2322

176. Tyrosine porin opdT
   L-Tyrosine [extracellular] <=> L-Tyrosine [cytoplasm]
   Genes: opdT [PA2505]

177. L-tyrosine transport in/out via proton symport, EC 2.A.3.1.-
   H+ [extracellular] + L-Tyrosine [extracellular] <=> H+ [cytoplasm] + L-Tyrosine [cytoplasm]
   Genes: PA3766 or mtr [PA5434] or PA1916

178. Formate transporter
   H+ [extracellular] + Formate [extracellular] <=> H+ [cytoplasm] + Formate [cytoplasm]
   Genes: PA2777

179. Aerobactin transport via ABC system
   H2O [cytoplasm] + ATP [cytoplasm] + Aerobactin [extracellular] => H+ [cytoplasm] + Phosphate [cytoplasm] + ADP [cytoplasm] + Aerobactin [cytoplasm]
   Genes: PA2912

180. ferrichrome transport via ABC system
   H2O [cytoplasm] + ATP [cytoplasm] + Ferrichrome [extracellular] => H+ [cytoplasm] + Phosphate [cytoplasm] + ADP [cytoplasm] + Ferrichrome [cytoplasm]
   Genes: PA2912

181. L-phenylalanine transport in/out via proton symport, EC 2.A.3.1.-
   H+ [extracellular] + L-Phenylalanine [extracellular] <=> H+ [cytoplasm] + L-Phenylalanine [cytoplasm]
   Genes: aroP1 [PA3000] or aroP2 [PA0866] or PA3597

182. D-glutamate transport in via proton symport
   H+ [extracellular] + D-Glutamate [extracellular] <=> H+ [cytoplasm] + D-Glutamate [cytoplasm]
   Genes: gltS [PA3176]

183. potassium transport in/out via proton symport, EC 2.A.37.-.-
   H+ [extracellular] + K+ [extracellular] <=> H+ [cytoplasm] + K+ [cytoplasm]
   Genes: trkH [PA3210]

184. Sodium-propionate symporter
   Na+ [extracellular] + Propionate [extracellular] <=> Propionate [cytoplasm] + Na+ [cytoplasm]
   Genes: PA3234 or putP [PA0783]

185. Alginate production outer membrane protein
   Acetylated Alginate [cytoplasm] <=> Acetylated Alginate [extracellular]
   Genes: algE [PA3544]

186. glycerol transport in/out via diffusion reversible
   Glycerol [cytoplasm] <=> Glycerol [extracellular]
   Genes: glpF [PA3581]

187. cadmium transport out via ABC system, EC 3.6.3.3, 3.6.3.46, 3.A.3.-.-
   H2O [cytoplasm] + ATP [cytoplasm] + Cd2+ [cytoplasm] => H+ [cytoplasm] + Phosphate [cytoplasm] + ADP [cytoplasm] + Cd2+ [extracellular]
   Genes: PA3690

188. L-asparagine transport via ABC system, EC 3.6.3.21
   H2O [cytoplasm] + ATP [cytoplasm] + L-Asparagine [extracellular] => H+ [cytoplasm] + Phosphate [cytoplasm] + ADP [cytoplasm] + L-Asparagine [cytoplasm]
   Genes: PA3858

189. iron (III) dicitrate transport via ABC system
   H2O [cytoplasm] + ATP [cytoplasm] + fe3 [extracellular] + 2 Citrate [extracellular] => H+ [cytoplasm] + Phosphate [cytoplasm] + ADP [cytoplasm] + 2 Citrate [cytoplasm] + fe3 [cytoplasm]
   Genes: fecA [PA3901]

190. citrate transport in via Mg complex
   H+ [extracellular] + Citrate [extracellular] + Mg [extracellular] <=> H+ [cytoplasm] + Citrate [cytoplasm] + Mg [cytoplasm]
   Genes: PA5468

191. citrate transport in/out via proton symport, EC 2.A.1.6.-
   H+ [extracellular] + Citrate [extracellular] <=> H+ [cytoplasm] + Citrate [cytoplasm]
   Genes: citA [PA5476]

192. magnesium transport into cell, EC 1.A.35.-.-
   Mg [cytoplasm] <=> Mg [extracellular]
   Genes: mgtA [PA4825] or PA1429 or mgtE [PA0913]

193. magnesium transport via ABC system irreversible, EC 3.6.3.2, 7.2.2.m
   H2O [cytoplasm] + ATP [cytoplasm] + Mg [extracellular] => H+ [cytoplasm] + Phosphate [cytoplasm] + ADP [cytoplasm] + Mg [cytoplasm]
   Genes: mgtA [PA4825]

194. ethanolamine transport in/out via proton symport, EC 2.A.3.5.-
   H+ [extracellular] + Aminoethanol [extracellular] => H+ [cytoplasm] + Aminoethanol [cytoplasm]
   Genes: PA4023

195. Cobalamin uptake in via ABC transport, EC 3.6.3.33
   H2O [cytoplasm] + ATP [cytoplasm] + Vitamin B12r [extracellular] => H+ [cytoplasm] + Phosphate [cytoplasm] + ADP [cytoplasm] + Vitamin B12r [cytoplasm]
   Genes: PA4045

196. D-L-Inositol-ABC transport
   H2O [cytoplasm] + ATP [cytoplasm] + L-Inositol [extracellular] <=> H+ [cytoplasm] + Phosphate [cytoplasm] + ADP [cytoplasm] + L-Inositol [cytoplasm]
   Genes: PA4187

197. chromate transport out via proton antiport, EC 2.A.51.-.-
   H+ [extracellular] + chromate [cytoplasm] <=> H+ [cytoplasm] + chromate [extracellular]
   Genes: PA4289

198. manganese transport in via proton symport, EC 2.A.55.-.-
   H+ [extracellular] + Mn2+ [extracellular] => H+ [cytoplasm] + Mn2+ [cytoplasm]
   Genes: PA4334 or PA0809

199. Pyroglutamate porin
   5-Oxoproline [extracellular] <=> 5-Oxoproline [cytoplasm]
   Genes: opdP [PA4501]

200. D-Lactate permease
   H+ [extracellular] + D-Lactate [extracellular] <=> H+ [cytoplasm] + D-Lactate [cytoplasm]
   Genes: lldP [PA4770]

201. Glycolate permease
   H+ [extracellular] + Glycolate [extracellular] <=> H+ [cytoplasm] + Glycolate [cytoplasm]
   Genes: lldP [PA4770]

202. L-lactate transport in via proton symport
   H+ [extracellular] + L-Lactate [extracellular] <=> H+ [cytoplasm] + L-Lactate [cytoplasm]
   Genes: lldP [PA4770]

203. Urea transport via ABC system
   H2O [cytoplasm] + ATP [cytoplasm] + Urea [extracellular] => H+ [cytoplasm] + Phosphate [cytoplasm] + ADP [cytoplasm] + Urea [cytoplasm]
   Genes: PA4859 and PA4860 and PA4861 and PA4862

204. D-alanine transport in via proton symport, EC 2.A.3.1.-
   H+ [extracellular] + D-Alanine [extracellular] => H+ [cytoplasm] + D-Alanine [cytoplasm]
   Genes: PA5097 or PA0789

205. Urocanate transporter
   H+ [extracellular] + Urocanate [extracellular] <=> H+ [cytoplasm] + Urocanate [cytoplasm]
   Genes: PA5099

206. L-proline transport in via proton symport
   H+ [extracellular] + L-Proline [extracellular] => H+ [cytoplasm] + L-Proline [cytoplasm]
   Genes: PA5370

207. Aspartate transport via proton symport (2 H)
   2 H+ [extracellular] + L-Aspartate [extracellular] => 2 H+ [cytoplasm] + L-Aspartate [cytoplasm]
   Genes: gltP [PA5479]

208. N-formyl-L-methionine transport via ABC system
   H2O [cytoplasm] + ATP [cytoplasm] + N-Formyl-L-methionine [extracellular] => H+ [cytoplasm] + Phosphate [cytoplasm] + ADP [cytoplasm] + N-Formyl-L-methionine [cytoplasm]
   Genes: PA5504

209. 2-oxoglutarate transport in/out via proton symport, EC 2.A.1.6.-
   H+ [extracellular] + 2-Oxoglutarate [extracellular] <=> H+ [cytoplasm] + 2-Oxoglutarate [cytoplasm]
   Genes: PA5530

210. CO2 transport out via diffusion
   CO2 [extracellular] <=> CO2 [cytoplasm]
   Genes: none (spontaneous)

211. H2O transport via diffusion
   H2O [extracellular] <=> H2O [cytoplasm]
   Genes: none (spontaneous)

212. nitrogen transport diffusion
   N2 [extracellular] <=> N2 [cytoplasm]
   Genes: none (spontaneous)

213. O2 transport in via diffusion
   O2 [extracellular] <=> O2 [cytoplasm]
   Genes: none (spontaneous)

214. 5mta transport irreversible, extracellular
   5-Methylthioadenosine [cytoplasm] <=> 5-Methylthioadenosine [extracellular]

215. acetate transport in/out via proton symport, EC 2.A.1.13.-
   H+ [extracellular] + Acetate [extracellular] <=> H+ [cytoplasm] + Acetate [cytoplasm]
   Genes: PA3234

216. beta-Alanine transport in via proton symport
   H+ [extracellular] + beta-Alanine [extracellular] <=> H+ [cytoplasm] + beta-Alanine [cytoplasm]

217. Butanediol transport in/out via proton symport
   H+ [extracellular] + BDOH [extracellular] <=> H+ [cytoplasm] + BDOH [cytoplasm]

218. deoxyadenosine transport
   5'-Deoxyadenosine [cytoplasm] <=> 5'-Deoxyadenosine [extracellular]

219. ethanol transport in/out via diffusion
   Ethanol [extracellular] <=> Ethanol [cytoplasm]

220. glutarate transport via h+ symport
   H+ [extracellular] + Glutarate [extracellular] <=> H+ [cytoplasm] + Glutarate [cytoplasm]

221. Glycoaldehydye reversible transport
   Glycolaldehyde [extracellular] <=> Glycolaldehyde [cytoplasm]

222. PQS release
   2-heptyl-3-hydroxy-4-quinolone [cytoplasm] <=> 2-heptyl-3-hydroxy-4-quinolone [extracellular]

223. cis-2-Decenoic acid(DSF) release
   cis-2-Decenoic acid [cytoplasm] => cis-2-Decenoic acid [extracellular]
   Genes: Unassigned

224. Copper transport via ABC system
   H2O [cytoplasm] + ATP [cytoplasm] + Cu2+ [extracellular] => H+ [cytoplasm] + Phosphate [cytoplasm] + ADP [cytoplasm] + Cu2+ [cytoplasm]
   Genes: (PA3690) or (PA3920)

225. Copper export via ATPase, EC 3.6.3.-, 3.6.3.4, 3.A.3.-.-
   H2O [cytoplasm] + ATP [cytoplasm] + Cu2+ [cytoplasm] => H+ [cytoplasm] + Phosphate [cytoplasm] + ADP [cytoplasm] + Cu2+ [extracellular]
   Genes: (PA3690) or (PA3920)

226. ZN2t4
   H+ [extracellular] + K+ [extracellular] + Zn2+ [cytoplasm] <=> H+ [cytoplasm] + K+ [cytoplasm] + Zn2+ [extracellular]
   Genes: PA1297

227. zinc transport out via antiport
   H+ [extracellular] + Zn2+ [cytoplasm] <=> H+ [cytoplasm] + Zn2+ [extracellular]
   Genes: czcA [PA2520] and czcB [PA2521] and czcC [PA2522]

228. zinc transport in via ABC system, EC 3.A.1.15.-, 7.2.2.s
   H2O [cytoplasm] + ATP [cytoplasm] + Zn2+ [extracellular] => H+ [cytoplasm] + Phosphate [cytoplasm] + ADP [cytoplasm] + Zn2+ [cytoplasm]
   Genes: PA5498 and znuB [PA5501] and znuC [PA5500]

229. zinc transport out via ABC system, EC 3.6.3.5, 7.2.2.j
   H2O [cytoplasm] + ATP [cytoplasm] + Zn2+ [cytoplasm] => H+ [cytoplasm] + Phosphate [cytoplasm] + ADP [cytoplasm] + Zn2+ [extracellular]
   Genes: PA5498 and znuB [PA5501] and znuC [PA5500]

230. D-ribose transport via ABC system, EC 3.6.3.17
   H2O [cytoplasm] + ATP [cytoplasm] + D-Ribose [extracellular] => H+ [cytoplasm] + Phosphate [cytoplasm] + ADP [cytoplasm] + D-Ribose [cytoplasm]
   Genes: (rbsB [PA1946]) and (rbsA [PA1947]) and (rbsC [PA1948])

231. D-ribose transport out via ABC system, EC 3.A.1.2.-
   H2O [cytoplasm] + ATP [cytoplasm] + D-Ribose [cytoplasm] => H+ [cytoplasm] + Phosphate [cytoplasm] + ADP [cytoplasm] + D-Ribose [extracellular]
   Genes: rbsC [PA1948] and rbsA [PA1947] and rbsB [PA1946]

232. L-lysine transport via ABC system, EC 3.6.3.21
   H2O [cytoplasm] + ATP [cytoplasm] + L-Lysine [extracellular] => H+ [cytoplasm] + Phosphate [cytoplasm] + ADP [cytoplasm] + L-Lysine [cytoplasm]
   Genes: (hisJ [PA2923] and hisQ [PA2924] and hisM [PA2925] and hisP [PA2926]) or (PA5153 and PA5154 and PA5155 and PA5152)

233. LYSt3r
   H+ [extracellular] + L-Lysine [cytoplasm] => H+ [cytoplasm] + L-Lysine [extracellular]
   Genes: PA1485

234. L-lysine transport in/out via proton symport
   H+ [extracellular] + L-Lysine [extracellular] <=> H+ [cytoplasm] + L-Lysine [cytoplasm]
   Genes: lysP [PA4628]

235. nitrite transport out via proton antiport
   H+ [extracellular] + Nitrite [cytoplasm] <=> H+ [cytoplasm] + Nitrite [extracellular]
   Genes: narK1 [PA3877] or narK2 [PA3876]

236. nitrite transport in via proton symport
   H+ [extracellular] + Nitrite [extracellular] => H+ [cytoplasm] + Nitrite [cytoplasm]
   Genes: narK2 [PA3876] or (narK2 [PA3876] and narK1 [PA3877])

237. nickel transport via ABC system, EC 3.6.3.24, 7.2.2.i
   H2O [cytoplasm] + ATP [cytoplasm] + Ni2+ [extracellular] => H+ [cytoplasm] + Phosphate [cytoplasm] + ADP [cytoplasm] + Ni2+ [cytoplasm]
   Genes: PA4502 and PA4503 and PA4504 and PA4505

238. nickel transport in/out via permease (no H+)
   Ni2+ [cytoplasm] <=> Ni2+ [extracellular]
   Genes: corA [PA5268]

Subsystem: Transport